Oxidative Phosphorylation in an organism or community that the file does not name
Subsystem of SRR9205944.asm1 (Gibbons-Lab/2021_microbiome_course_data), a genome-scale metabolic model of an organism or community that the file does not name. It holds 26 reactions and 36 genes.
The model file names no subsystems; reactions are grouped by the subsystem or pathway that their identifiers have in BiGG, VMH, KEGG or MetaCyc, so a group may be only a fragment of its pathway.

reaction | equation | compartment | EC | gene rule | PMID
ATP synthase (four protons for one ATP) (periplasm) | ADP [cytosol] + 4 H+ [periplasm] + Phosphate [cytosol] ⇌ ATP [cytosol] + H2O [cytosol] + 3 H+ [cytosol] | several | 3.6.3.14 | (k141_112_89 and k141_112_90) or (k141_112_90 and k141_112_97) or (k141_112_90 and k141_112_92 and k141_112_97) | -
Calcium transport via ABC system | ATP [cytosol] + Calcium [extracellular space] + H2O [cytosol] → ADP [cytosol] + Calcium [cytosol] + H+ [cytosol] + Phosphate [cytosol] | several | 3.6.3.8 | k141_23_26 | -
Ubiquinol   cytochrome c reductase | 2 Ferricytochrome c C42H52FeN8O6S2 [cytosol] + 2 H+ [cytosol] + Ubiquinol-8 [cytosol] → 2 Ferrocytochrome c C42H53FeN8O6S2 [cytosol] + 2 H+ [periplasm] + Ubiquinone-8 [cytosol] | several | - | - | -
Cytochrome oxidase bd (ubiquinol-8: 2 protons) | 2 H+ [cytosol] + 0.5 O2 [cytosol] + Ubiquinol-8 [cytosol] → H2O [cytosol] + 2 H+ [extracellular space] + Ubiquinone-8 [cytosol] | several | - | k141_41_64 | -
Cytochrome oxidase bd (ubiquinol-8: 2 protons) (periplasm) | 2 H+ [cytosol] + 0.5 O2 [cytosol] + Ubiquinol-8 [cytosol] → H2O [cytosol] + 2 H+ [periplasm] + Ubiquinone-8 [cytosol] | several | - | k141_41_64 | -
Hydrogenase (ubiquinone-8: 2 protons) (periplasm) | Hydrogen [cytosol] + 2 H+ [cytosol] + Ubiquinone-8 [cytosol] → 2 H+ [periplasm] + Ubiquinol-8 [cytosol] | several | - | k141_134_75 | -
L-Lactate dehydrogenase (ubiquinone) | L-Lactate + Ubiquinone-8 → Pyruvate + Ubiquinol-8 | cytosol | 1.1.2.3 | k141_9_115 | -
Pyruvate oxidase | H2O + Pyruvate + Ubiquinone-8 → Acetate + CO2 + Ubiquinol-8 | cytosol | - | k141_26_18 | -
NADH dehydrogenase (ubiquinone-8 & 3 protons) (periplasm) | 4 H+ [cytosol] + Nicotinamide adenine dinucleotide - reduced [cytosol] + Ubiquinone-8 [cytosol] → 3 H+ [periplasm] + Nicotinamide adenine dinucleotide [cytosol] + Ubiquinol-8 [cytosol] | several | 1.6.5.3 | (k141_113_139 and k141_134_74 and k141_134_75 and k141_134_76 and k141_134_77 and k141_134_79 and k141_134_81) or (k141_113_139 and k141_134_74 and k141_134_75 and k141_134_76 and k141_134_77 and k141_134_79 and k141_134_81 and k141_134_83) or (k141_113_139 and k141_113_141 and k141_134_74 and k141_134_75 and k141_134_76 and k141_134_79 and k141_134_80 and k141_134_81 and k141_134_83) | -
NADH dehydrogenase (ubiquinone-8 ) | H+ + Nicotinamide adenine dinucleotide - reduced + Ubiquinone-8 → Nicotinamide adenine dinucleotide + Ubiquinol-8 | cytosol | - | k141_117_25 or k141_134_83 or (k141_113_139 and k141_113_141 and k141_134_75 and k141_134_76 and k141_134_77 and k141_134_79 and k141_134_81 and k141_134_82) | -
NAD transhydrogenase | Nicotinamide adenine dinucleotide + Nicotinamide adenine dinucleotide phosphate - reduced → Nicotinamide adenine dinucleotide - reduced + Nicotinamide adenine dinucleotide phosphate | cytosol | 1.6.1.1, 1.6.1.2, 1.6.1.3 | k141_117_30 or k141_117_42 | -
Nitrite Reductase (NADH) | 5 H+ + 3 Nicotinamide adenine dinucleotide - reduced + Nitrite → 2 H2O + 3 Nicotinamide adenine dinucleotide + Ammonium | cytosol | 1.7.1.15, 1.7.1.4 | k141_97_7 | -
Polyphosphate kinase | ATP + Phosphate → ADP + Diphosphate | cytosol | - | k141_131_182 or k141_36_299 or k141_59_5 | -
Polyphosphate kinase | ATP + Diphosphate → ADP + Inorganic triphosphate | cytosol | - | k141_131_182 or k141_36_299 or k141_59_5 | -
Succinate dehyrdogenase | Flavin adenine dinucleotide reduced + Ubiquinone-8 → Flavin adenine dinucleotide oxidized + Ubiquinol-8 | cytosol | - | k141_26_2 | -
Succinate dehydrogenase (irreversible) | Ubiquinone-8 + Succinate → Fumarate + Ubiquinol-8 | cytosol | - | k141_86_15 or (k141_47_5 and k141_86_15) | -
NAD(P) transhydrogenase (periplasm) | 2 H+ [periplasm] + Nicotinamide adenine dinucleotide - reduced [cytosol] + Nicotinamide adenine dinucleotide phosphate [cytosol] → 2 H+ [cytosol] + Nicotinamide adenine dinucleotide [cytosol] + Nicotinamide adenine dinucleotide phosphate - reduced [cytosol] | several | 1.6.1.1 | k141_117_42 | -
Thioredoxin reductase (NADPH) | H+ + Nicotinamide adenine dinucleotide phosphate - reduced + Oxidized thioredoxin → Nicotinamide adenine dinucleotide phosphate + Reduced thioredoxin | cytosol | 1.6.4.5, 1.8.1.9 | k141_10_7 or k141_113_45 or k141_3_91 or k141_89_52 or k141_96_62 or (k141_113_45 and k141_96_62) or (k141_3_91 and k141_96_62) | -
Cytochrome oxidase bd (menaquinol-8: 2 protons) (periplasm) | 2 H+ [cytosol] + Menaquinol 8 [cytosol] + 0.5 O2 [cytosol] → H2O [cytosol] + 2 H+ [periplasm] + Menaquinone 8 [cytosol] | several | - | k141_41_64 or (k141_17_23 and k141_41_64 and k141_92_2) | -
L-Lactate dehydrogenase (menaquinone) | L-Lactate + Menaquinone 8 → Menaquinol 8 + Pyruvate | cytosol | 1.1.2.3 | k141_9_115 | -
Quinol monooxygenase (menaquinol 8) | Menaquinol 8 + 2 O2 → 2 H+ + Menaquinone 8 + 2 Superoxide anion | cytosol | - | - | -
NADH dehydrogenase (menaquinone-8 & 0 protons) | H+ + Menaquinone 8 + Nicotinamide adenine dinucleotide - reduced → Menaquinol 8 + Nicotinamide adenine dinucleotide | cytosol | - | k141_117_25 or (k141_113_139 and k141_134_74 and k141_134_75 and k141_134_76 and k141_134_77 and k141_134_79 and k141_134_81) or (k141_113_139 and k141_113_141 and k141_134_75 and k141_134_76 and k141_134_77 and k141_134_79 and k141_134_81 and k141_134_82) | -
NADH dehydrogenase (menaquinone-8 & 3 protons) (periplasm) | 4 H+ [cytosol] + Menaquinone 8 [cytosol] + Nicotinamide adenine dinucleotide - reduced [cytosol] → 3 H+ [periplasm] + Menaquinol 8 [cytosol] + Nicotinamide adenine dinucleotide [cytosol] | several | 1.6.5.3 | (k141_113_139 and k141_134_74 and k141_134_75 and k141_134_76 and k141_134_77 and k141_134_79 and k141_134_81) or (k141_113_139 and k141_134_74 and k141_134_75 and k141_134_76 and k141_134_77 and k141_134_79 and k141_134_81 and k141_134_83) | -
NADH dehydrogenase (demethylmenaquinone-8 & 3 protons) (periplasm) | 2-Demethylmenaquinone 8 [cytosol] + 4 H+ [cytosol] + Nicotinamide adenine dinucleotide - reduced [cytosol] → 2-Demethylmenaquinol 8 [cytosol] + 3 H+ [periplasm] + Nicotinamide adenine dinucleotide [cytosol] | several | 1.6.5.3 | (k141_113_139 and k141_134_74 and k141_134_75 and k141_134_76 and k141_134_77 and k141_134_79 and k141_134_81) or (k141_113_139 and k141_134_74 and k141_134_75 and k141_134_76 and k141_134_77 and k141_134_79 and k141_134_81 and k141_134_83) | -
Tetrathionate Dehydrogenase Demethylmenaquinol 8 periplasm | 2-Demethylmenaquinol 8 [cytosol] + Tetrathionate [periplasm] → 2-Demethylmenaquinone 8 [cytosol] + 2 H+ [periplasm] + 2 Thiosulfate [periplasm] | several | - | - | -
NADH dehydrogenase (demethylmenaquinone-8 & 0 protons) | 2-Demethylmenaquinone 8 + H+ + Nicotinamide adenine dinucleotide - reduced → 2-Demethylmenaquinol 8 + Nicotinamide adenine dinucleotide | cytosol | - | k141_117_25 or (k141_113_139 and k141_134_74 and k141_134_75 and k141_134_76 and k141_134_77 and k141_134_79 and k141_134_81) or (k141_113_139 and k141_113_141 and k141_134_75 and k141_134_76 and k141_134_77 and k141_134_79 and k141_134_81 and k141_134_82) | -